One subsystem of Hyphomicrobium-nitrativorans (paromita98/RECONSTRUCTION-OF-GENOME-SCALE-METABOLIC-MODEL), a genome-scale metabolic model of Hyphomicrobium nitrativorans: 44 reactions and 7 genes.

1. Succinate:CoA ligase (ADP-forming), EC 6.2.1.5
   ATP + CoA + Succinate ⇌ ADP + Phosphate + Succinyl-CoA  (cytosol)
   Genes: (NC_022997_1_3288383_3289540 or NC_022997_1_501510_502697) and (NC_022997_1_3289574_3290452 or NC_022997_1_502752_503645)

2. Succinyl-CoA:acetyl-CoA C-acyltransferase, EC 2.3.1.9, 2.3.1.16
   CoA + 3-Oxoadipyl-CoA → Acetyl-CoA + Succinyl-CoA  (cytosol)
   Genes: NC_022997_1_2401796_2400543

3. (S)-3-Hydroxybutanoyl-CoA:NAD+ oxidoreductase, EC 1.1.1.35
   NAD + (S)-3-Hydroxybutyryl-CoA ⇌ H+ + NADH + Acetoacetyl-CoA  (cytosol)
   Genes: NC_022997_1_2403866_2401920

4. Itaconate:CoA ligase (ADP-forming), EC 6.2.1.5
   H+ + ATP + CoA + Itaconate ⇌ ADP + Phosphate + Itaconyl-CoA  (cytosol)
   Genes: (NC_022997_1_3288383_3289540 or NC_022997_1_501510_502697) and (NC_022997_1_3289574_3290452 or NC_022997_1_502752_503645)

5. 3-Hydroxypropionyl-CoA hydro-lyase, EC 4.2.1.17
   3-Hydroxypropanoyl-CoA ⇌ H2O + Acrylyl-CoA  (cytosol)
   Genes: NC_022997_1_2403845_2401908

6. 3-Hydroxyisopentyl-CoA hydro-lyase, EC 4.2.1.17
   3-Hydroxyisovaleryl-CoA ⇌ H+ + H2O + Dimethylacryloyl-CoA  (cytosol)
   Genes: NC_022997_1_2403845_2401908

7. (S)-3-Hydroxydodecanoyl-CoA hydro-lyase, EC 4.2.1.17
   (S)-3-Hydroxydodecanoyl-CoA ⇌ H2O + (2E)-Dodecenoyl-CoA  (cytosol)
   Genes: NC_022997_1_2403845_2401908

8. (2S,3S)-3-Hydroxy-2-methylbutanoyl-CoA hydro-liase, EC 4.2.1.17
   2-methyl-3-hydroxy-butyryl-CoA ⇌ H2O + Tiglyl-CoA  (cytosol)
   Genes: NC_022997_1_2403845_2401908

9. Enoyl-CoA-hydratase-1, EC 4.2.1.17
   H+ + H2O + Tiglyl-CoA ⇌ 3-Hydroxy-2-methyl-butyryl-CoA  (cytosol)
   Genes: NC_022997_1_2403845_2401908

10. (S)-3-Hydroxyisobutyryl-CoA hydro-lyase, EC 4.2.1.17
   H2O + Methacrylyl-CoA ⇌ (S)-3-Hydroxyisobutyryl-CoA  (cytosol)
   Genes: NC_022997_1_2403845_2401908

11. (S)-3-Hydroxyhexadecanoyl-CoA:NAD+ oxidoreductase, EC 1.1.1.35
   NAD + (S)-3-Hydroxyhexadecanoyl-CoA ⇌ H+ + NADH + 3-Oxopalmitoyl-CoA  (cytosol)
   Genes: NC_022997_1_2403866_2401920

12. (S)-3-Hydroxyhexadecanoyl-CoA hydro-lyase, EC 4.2.1.17
   (S)-3-Hydroxyhexadecanoyl-CoA ⇌ H2O + (2E)-Hexadecenoyl-CoA  (cytosol)
   Genes: NC_022997_1_2403845_2401908

13. (S)-3-Hydroxydodecanoyl-CoA:NAD+ oxidoreductase, EC 1.1.1.35
   NAD + (S)-3-Hydroxydodecanoyl-CoA ⇌ H+ + NADH + 3-Oxododecanoyl-CoA  (cytosol)
   Genes: NC_022997_1_2403866_2401920

14. (S)-Hydroxydecanoyl-CoA:NAD+ oxidoreductase, EC 1.1.1.35
   NAD + (S)-Hydroxydecanoyl-CoA ⇌ H+ + NADH + 3-Oxodecanoyl-CoA  (cytosol)
   Genes: NC_022997_1_2403866_2401920

15. (S)-Hydroxydecanoyl-CoA hydro-lyase, EC 4.2.1.17
   (S)-Hydroxydecanoyl-CoA ⇌ H2O + (2E)-Decenoyl-CoA  (cytosol)
   Genes: NC_022997_1_2403845_2401908

16. (S)-Hydroxyoctanoyl-CoA:NAD+ oxidoreductase, EC 1.1.1.35
   NAD + (S)-Hydroxyoctanoyl-CoA ⇌ H+ + NADH + 3-Oxooctanoyl-CoA  (cytosol)
   Genes: NC_022997_1_2403866_2401920

17. (S)-Hydroxyoctanoyl-CoA hydro-lyase, EC 4.2.1.17
   (S)-Hydroxyoctanoyl-CoA ⇌ H2O + (2E)-Octenoyl-CoA  (cytosol)
   Genes: NC_022997_1_2403845_2401908

18. (S)-Hydroxyhexanoyl-CoA:NAD+ oxidoreductase, EC 1.1.1.35
   NAD + (S)-Hydroxyhexanoyl-CoA ⇌ H+ + NADH + 3-Oxohexanoyl-CoA  (cytosol)
   Genes: NC_022997_1_2403866_2401920

19. (S)-Hydroxyhexanoyl-CoA hydro-lyase, EC 4.2.1.17
   (S)-Hydroxyhexanoyl-CoA ⇌ H2O + (2E)-Hexenoyl-CoA  (cytosol)
   Genes: NC_022997_1_2403845_2401908

20. 3alpha,7alpha,24-trihydroxy-5beta-cholestanoyl-CoA:NAD+ oxidoreductase, EC 1.1.1.35
   NAD + 3alpha,7alpha,24-Trihydroxy-5beta-cholestanoyl-CoA ⇌ H+ + NADH + 3alpha,7alpha-Dihydroxy-5beta-24-oxocholestanoyl-CoA  (cytosol)
   Genes: NC_022997_1_2403866_2401920

21. 3alpha,7alpha,12alpha,24-tetrahydroxy-5beta-cholestanoyl-CoA:NAD+ oxidoreductase, EC 1.1.1.35
   NAD + 3alpha,7alpha,12alpha,24-Tetrahydroxy-5beta-cholestanoyl-CoA ⇌ H+ + NADH + 3alpha,7alpha,12alpha-Trihydroxy-5beta-24-oxocholestanoyl-CoA  (cytosol)
   Genes: NC_022997_1_2403866_2401920

22. 3alpha,7alpha,12alpha,24-tetrahydroxy-5beta-cholestanoyl-CoA:NAD+ oxidoreductase, EC 1.1.1.35
   NAD + (24R,25R)-3alpha,7alpha,12alpha,24-Tetrahydroxy-5beta-cholestan-26- oyl-CoA ⇌ H+ + NADH + 3alpha,7alpha,12alpha-Trihydroxy-5beta-24-oxocholestanoyl-CoA  (cytosol)
   Genes: NC_022997_1_2403866_2401920

23. (3S)-3-Hydroxyacyl-CoA:NAD+ oxidoreductase, EC 1.1.1.35
   NAD + (Hydroxymethylphenyl)succinyl-CoA ⇌ H+ + NADH + Benzoylsuccinyl-CoA  (cytosol)
   Genes: NC_022997_1_2403866_2401920

24. cis-2-Methyl-5-isopropylhexa-2,5-dienoyl-CoA hydro-lyase, EC 4.2.1.17
   H2O + cis-2-Methyl-5-isopropylhexa-2,5-dienoyl-CoA ⇌ 3-Hydroxy-2,6-dimethyl-5-methylene-heptanoyl-CoA  (cytosol)
   Genes: NC_022997_1_2403845_2401908

25. trans-2-Methyl-5-isopropylhexa-2,5-dienoyl-CoA hydro-lyase, EC 4.2.1.17
   H2O + trans-2-Methyl-5-isopropylhexa-2,5-dienoyl-CoA ⇌ 3-Hydroxy-2,6-dimethyl-5-methylene-heptanoyl-CoA  (cytosol)
   Genes: NC_022997_1_2403845_2401908

26. (S)-3-hydroxyacyl-CoA:NAD+ oxidoreductase, EC 1.1.1.35
   H+ + NADH + 3-Oxoadipyl-CoA → NAD + (3S)-3-Hydroxyadipyl-CoA  (cytosol)
   Genes: NC_022997_1_2403866_2401920

27. (3S)-3-hydroxyacyl-CoA hydro-lyase, EC 4.2.1.17
   H2O + 5-Carboxy-2-pentenoyl-CoA ⇌ H+ + (3S)-3-Hydroxyadipyl-CoA  (cytosol)
   Genes: NC_022997_1_2403845_2401908

28. (3S)-3-Hydroxyacyl-CoA:NAD+ oxidoreductase, EC 1.1.1.35
   NAD + (S)-3-Hydroxyacyl-CoA ⇌ H+ + NADH + 3-Oxoacyl-CoA  (cytosol)
   Genes: NC_022997_1_2403866_2401920

29. (3S)-3-Hydroxyacyl-CoA hydro-lyase, EC 4.2.1.17
   (S)-3-Hydroxyacyl-CoA ⇌ H2O + trans-2-Enoyl-CoA  (cytosol)
   Genes: NC_022997_1_2403845_2401908

30. (3R)-3-Hydroxyacyl-CoA hydro-lyase, EC 4.2.1.17
   (R)-3-Hydroxyacyl-CoA ⇌ H2O + cis-2,3-Dehydroacyl-CoA  (cytosol)
   Genes: NC_022997_1_2403845_2401908

31. (S)-3-Hydroxytetradecanoyl-CoA:NAD+ oxidoreductase, EC 1.1.1.35
   H+ + NADH + 3-Oxotetradecanoyl-CoA → NAD + (S)-3-Hydroxytetradecanoyl-CoA  (cytosol)
   Genes: NC_022997_1_2403866_2401920

32. (S)-3-Hydroxytetradecanoyl-CoA hydro-lyase, EC 4.2.1.17
   (S)-3-Hydroxytetradecanoyl-CoA ⇌ H2O + (2E)-Tetradecenoyl-CoA  (cytosol)
   Genes: NC_022997_1_2403845_2401908

33. rxn07679, EC 4.2.1.17
   3-Hydroxy-OPC8-CoA ⇌ H2O + trans-2-Enoyl-OPC8-CoA  (cytosol)
   Genes: NC_022997_1_2403845_2401908

34. rxn07680, EC 1.1.1.35
   NAD + 3-Hydroxy-OPC8-CoA ⇌ H+ + NADH + 3-Oxo-OPC8-CoA  (cytosol)
   Genes: NC_022997_1_2403866_2401920

35. rxn07683, EC 4.2.1.17
   3-Hydroxy-OPC6-CoA ⇌ H2O + trans-2-Enoyl-OPC6-CoA  (cytosol)
   Genes: NC_022997_1_2403845_2401908

36. rxn07684, EC 1.1.1.35
   NAD + 3-Hydroxy-OPC6-CoA ⇌ H+ + NADH + 3-Oxo-OPC6-CoA  (cytosol)
   Genes: NC_022997_1_2403866_2401920

37. rxn07687, EC 4.2.1.17
   3-Hydroxy-OPC4-CoA ⇌ H2O + trans-2-Enoyl-OPC4-CoA  (cytosol)
   Genes: NC_022997_1_2403845_2401908

38. rxn07688, EC 1.1.1.35
   NAD + 3-Hydroxy-OPC4-CoA ⇌ H+ + NADH + 3-Oxo-OPC4-CoA  (cytosol)
   Genes: NC_022997_1_2403866_2401920

39. 3-hydroxy-5-methylhex-4-enoyl-CoA hydro-lyase, EC 4.2.1.17
   H2O + (2E)-5-Methylhexa-2,4-dienoyl-CoA ⇌ 3-Hydroxy-5-methylhex-4-enoyl-CoA  (cytosol)
   Genes: NC_022997_1_2403845_2401908

40. 3-hydroxy-5-methylhex-4-enoyl-CoA:NAD+ oxidoreductase, EC 1.1.1.35
   NAD + 3-Hydroxy-5-methylhex-4-enoyl-CoA ⇌ H+ + NADH + 5-Methyl-3-oxo-4-hexenoyl-CoA  (cytosol)
   Genes: NC_022997_1_2403866_2401920

41. 3-hydroxyacyl-CoA dehydratase (3-hydroxyoctadecanoyl-CoA), EC 4.2.1.17
   (S)-3-Hydroxyoctadecanoyl-CoA ⇌ H2O + (2E)-Octadecenoyl-CoA  (cytosol)
   Genes: NC_022997_1_2403845_2401908

42. 3-hydroxyacyl-CoA dehydrogenase (3-oxooctadecanoyl-CoA), EC 1.1.1.35
   NAD + (S)-3-Hydroxyoctadecanoyl-CoA → H+ + NADH + 3-Oxostearoyl-CoA  (cytosol)
   Genes: NC_022997_1_2403866_2401920

43. Enoyl-CoA hydratase, EC 4.2.1.17
   H+ + H2O + Methacrylyl-CoA ⇌ 3-Hydroxyisobutyryl-CoA  (cytosol)
   Genes: NC_022997_1_2403845_2401908

44. 3-Hydroxy-2-methylpropanoate:NAD+ oxidoreductase, EC 1.1.1.35
   NAD + (2R)-3-hydroxy-2-methylpropanoate ⇌ H+ + NADH + (2S)-2-methyl-3-oxopropanoate  (cytosol)
   Genes: NC_022997_1_2403866_2401920

Genes: NC_022997_1_3288383_3289540, NC_022997_1_501510_502697, NC_022997_1_3289574_3290452, NC_022997_1_502752_503645, NC_022997_1_2401796_2400543, NC_022997_1_2403866_2401920, NC_022997_1_2403845_2401908

Subsystem: adipate biosynthesis